A KEGG organism pathway
Organism: Mycobacterium tuberculosis F11 (Prokaryotes > Bacteria > Actinomycetota > Mycobacterium)
The steps and any description are KEGG's general ones. This genome's genes are matched to them by orthology.

Reactions:
  5-Aminopentanoate <=> 5-Oxopentanoate. 5-Aminopentanoate + 2-Oxoglutarate <=> 5-Oxopentanoate + L-Glutamate (R02274, EC 2.6.1.48). Catalysed by 4-aminobutyrate aminotransferase / (S)-3-amino-2-methylpropionate transaminase / 5-aminovalerate transaminase: TBFG_12609.
  5-Oxopentanoate <=> Glutarate. 5-Oxopentanoate + NAD+ + H2O <=> Glutarate + NADH + H+ (R02401, EC 1.2.1.20). Catalysed by succinate-semialdehyde dehydrogenase / glutarate-semialdehyde dehydrogenase: TBFG_10236, TBFG_11748.
  Glutaryl-CoA => Crotonoyl-CoA. Glutaryl-CoA + Electron-transferring flavoprotein <=> Crotonoyl-CoA + Reduced electron-transferring flavoprotein + CO2 (R02488, EC 1.3.8.6). Catalysed by glutaryl-CoA dehydrogenase: TBFG_10405.
  Crotonoyl-CoA => (S)-3-Hydroxybutanoyl-CoA. (S)-3-Hydroxybutanoyl-CoA <=> Crotonoyl-CoA + H2O (R03026, EC 4.2.1.17). Catalysed by enoyl-CoA hydratase: TBFG_11088, TBFG_11500, TBFG_12507, TBFG_13055; 3-hydroxyacyl-CoA dehydrogenase / enoyl-CoA hydratase / 3-hydroxybutyryl-CoA epimerase: TBFG_10877.
  (S)-3-Hydroxybutanoyl-CoA <=> Acetoacetyl-CoA. (S)-3-Hydroxybutanoyl-CoA + NAD+ <=> Acetoacetyl-CoA + NADH + H+ (R01975, EC 1.1.1.35). Catalysed by 3-hydroxyacyl-CoA dehydrogenase / enoyl-CoA hydratase / 3-hydroxybutyryl-CoA epimerase: TBFG_10877.
  Acetoacetyl-CoA => Acetyl-CoA. 2 Acetyl-CoA <=> CoA + Acetoacetyl-CoA (R00238, EC 2.3.1.9). Catalysed by acetyl-CoA C-acetyltransferase: TBFG_10246, TBFG_10876, TBFG_10932, TBFG_11092, TBFG_11355, TBFG_11895, TBFG_13556.
  L-2-Aminoadipate 6-semialdehyde <=> L-2-Aminoadipate (R13037). Catalysed by L-aminoadipate-semialdehyde dehydrogenase: TBFG_13322.
  Enzyme N6-(dihydrolipoyl)lysine => Enzyme N6-(lipoyl)lysine. Enzyme N6-(dihydrolipoyl)lysine + NAD+ <=> Enzyme N6-(lipoyl)lysine + NADH + H+ (R07618, EC 1.8.1.4). Catalysed by dihydrolipoyl dehydrogenase: TBFG_10469.
  (S)-5-Amino-3-oxohexanoic acid => Acetoacetate + L-3-Aminobutyryl-CoA. (S)-5-Amino-3-oxohexanoic acid + Acetyl-CoA <=> L-3-Aminobutyryl-CoA + Acetoacetate (R10564, EC 2.3.1.247). Catalysed by 3-keto-5-aminohexanoate cleavage enzyme: TBFG_11733.
  4-Trimethylammoniobutanal => 4-Trimethylammoniobutanoate. 4-Trimethylammoniobutanal + NAD+ + H2O <=> 4-Trimethylammoniobutanoate + NADH + H+ (R03283, EC 1.2.1.3). Catalysed by aldehyde dehydrogenase (NAD+): TBFG_10148, TBFG_10225, TBFG_10783.

Name of this pathway: Lysine degradation - Mycobacterium tuberculosis F11
KEGG pathway mtf00310
Class: Metabolism > Amino acid metabolism
